AGORA2 Lactobacillus acidophilus NCFM: NAD metabolism
Organism: Lactobacillus acidophilus NCFM
7 reactions and 5 genes.
Reactions are grouped by the subsystem they have in other AGORA2 strains.

1. NAD Kinase (NADK), EC 2.7.1.23
   ATP + Nicotinamide adenine dinucleotide => ADP + proton + Nicotinamide adenine dinucleotide phosphate  (cytoplasm)
   Genes: 272621.20.peg.630
   Rhea 18632; KEGG R00104; MetaNetX MNXR101882

2. NAD kinase (dTTP) (NADK2), EC 2.7.1.23
   dTTP + Nicotinamide adenine dinucleotide => dTDP + proton + Nicotinamide adenine dinucleotide phosphate  (cytoplasm)
   Genes: 272621.20.peg.630
   MetaNetX MNXR94325

3. nicotinamidase (NNAM), EC 3.5.1.19
   Water + Nicotinamide => Nicotinate + Ammonium  (cytoplasm)
   Genes: 272621.20.peg.1367
   MetaNetX MNXR83458

4. NAPRTase (NAPRT), EC 2.4.2.11
   proton + Nicotinate + 5-Phospho-alpha-D-ribose 1-diphosphate => Nicotinate D-ribonucleotide + Diphosphate  (cytoplasm)
   Genes: 272621.20.peg.505
   MetaNetX MNXR101910

5. Nicotinate-Nucleotide Adenylyltransferase (NNATr), EC 2.7.7.1, 2.7.7.18
   ATP + proton + Nicotinate D-ribonucleotide => Deamino-NAD+ + Diphosphate  (cytoplasm)
   Genes: 272621.20.peg.1472
   Rhea 22863; KEGG R03005; MetaNetX MNXR101978

6. NAD synthase (nh3) (NADS1), EC 6.3.1.5, 6.3.5.1
   ATP + Deamino-NAD+ + Ammonium => AMP + proton + Nicotinamide adenine dinucleotide + Diphosphate  (cytoplasm)
   Genes: 272621.20.peg.506
   Rhea 21191; KEGG R00189; MetaNetX MNXR101897

7. Nicotinate-nucleotide dimethylbenzimidazole phosphoribosyltransferase (NNDMBRT), EC 2.4.2.21
   5,6-Dimethylbenzimidazole + Nicotinate D-ribonucleotide => N1-(5-Phospho-alpha-D-ribosyl)-5,6-dimethylbenzimidazole + proton + Nicotinate  (cytoplasm)
   MetaNetX MNXR3837

Genes: 272621.20.peg.630, 272621.20.peg.506, 272621.20.peg.505, 272621.20.peg.1367, 272621.20.peg.1472